One subsystem of E3M17 (sirno/niche_expansion_data), a genome-scale metabolic model of an organism or community that the file does not name: 98 reactions and 5 genes.
The model file names no subsystems; reactions are grouped by the subsystem or pathway that their identifiers have in BiGG, VMH, KEGG or MetaCyc, so a group may be only a fragment of its pathway.

- 2',3'-Cyclic AMP [extracellular space] <=> 2',3'-Cyclic AMP [periplasm]. 23cAMP transport via diffusion (extracellular to periplasm), no gene assigned.
- 2',3'-Cyclic CMP [extracellular space] <=> 2',3'-Cyclic CMP [periplasm]. 23cCMP transport via diffusion (extracellular to periplasm), no gene assigned.
- 2',3'-Cyclic GMP [extracellular space] <=> 2',3'-Cyclic GMP [periplasm]. 23cGMP transport via diffusion (extracellular to periplasm), no gene assigned.
- 2',3'-Cyclic UMP [extracellular space] <=> 2',3'-Cyclic UMP [periplasm]. 23cUMP transport via diffusion (extracellular to periplasm), no gene assigned.
- 3 Hydroxyphenylacetic acid [extracellular space] <=> 3 Hydroxyphenylacetic acid [periplasm]. 3 hydroxyphenylacetic acid transport via diffusion extracellular to periplasm, encoded by SEED_fig_6666666_289144_peg_2717.
- 3-Hydroxypropanoate [extracellular space] <=> 3-Hydroxypropanoate [periplasm]. 3-hydroxypropionate transport via diffusion (extracellular to periplasm), no gene assigned.
- 4-Hydroxy-benzyl alcohol [extracellular space] <=> 4-Hydroxy-benzyl alcohol [periplasm]. 4-hydroxy-benzyl alcohol transport via diffusion (extracellular to periplasm), encoded by SEED_fig_6666666_289144_peg_2346 or SEED_fig_6666666_289144_peg_2972.
- N-Acetyl-D-glucosamine [extracellular space] <=> N-Acetyl-D-glucosamine [periplasm]. N-Acetyl-D-glucosamine transport via diffusion (extracellular to periplasm), no gene assigned.
- Acetate [extracellular space] <=> Acetate [periplasm]. Acetate transport via diffusion (extracellular to periplasm), encoded by SEED_fig_6666666_289144_peg_2346 or SEED_fig_6666666_289144_peg_2972.
- L-Alanine [extracellular space] <=> L-Alanine [periplasm]. L-alanine transport via diffusion (extracellular to periplasm), no gene assigned.
- N-Acetyl-D-glucosamine(anhydrous)N-Acetylmuramic acid [extracellular space] <=> N-Acetyl-D-glucosamine(anhydrous)N-Acetylmuramic acid [periplasm]. GlcNAc-anhMurNAc transport via diffusion (extracellular to periplasm), no gene assigned.
- L-Arginine [extracellular space] <=> L-Arginine [periplasm]. L-arginine transport via diffusion (extracellular to periplasm), no gene assigned.
- Arsenite [extracellular space] <=> Arsenite [periplasm]. Arsenite transport via diffusion (extracellular to periplasm), no gene assigned.
- L-Aspartate [extracellular space] <=> L-Aspartate [periplasm]. L-aspartate transport via diffusion (extracellular to periplasm), no gene assigned.
- Butyrate (n-C4:0) [extracellular space] <=> Butyrate (n-C4:0) [periplasm]. Butyrate transport via diffusion (extracellular to periplasm), encoded by SEED_fig_6666666_289144_peg_2346 or SEED_fig_6666666_289144_peg_2972.
- Calcium [extracellular space] <=> Calcium [periplasm]. Calcium (Ca+2) transport via diffusion (extracellular to periplasm) (EC 3.6.3.8), encoded by SEED_fig_6666666_289144_peg_2346 or SEED_fig_6666666_289144_peg_2972.
- Cadmium [extracellular space] <=> Cadmium [periplasm]. Cadmium (Cd+2) transport via diffusion (extracellular to periplasm), encoded by SEED_fig_6666666_289144_peg_2346 or SEED_fig_6666666_289144_peg_2972.
- Cys-Gly [extracellular space] <=> Cys-Gly [periplasm]. L-Cysteinylglycine transport via diffusion (extracellular to periplasm), no gene assigned.
- Chloride [extracellular space] <=> Chloride [periplasm]. Chloride (Cl-1) transport via diffusion (extracellular to periplasm), encoded by SEED_fig_6666666_289144_peg_2346 or SEED_fig_6666666_289144_peg_2972.
- Chloramphenicol [extracellular space] <=> Chloramphenicol [periplasm]. Chloramphenicol transport via diffusion (extracellular to periplasm), no gene assigned.
- CO2 [extracellular space] <=> CO2 [periplasm]. CO2 transport via diffusion (extracellular to periplasm), encoded by SEED_fig_6666666_289144_peg_2346 or SEED_fig_6666666_289144_peg_2972.
- Co2+ [extracellular space] <=> Co2+ [periplasm]. Cobalt (Co+2) transport via diffusion (extracellular to periplasm), encoded by SEED_fig_6666666_289144_peg_2346 or SEED_fig_6666666_289144_peg_2972.
- Cu2+ [extracellular space] <=> Cu2+ [periplasm]. Copper (Cu+2) transport via diffusion (extracellular to periplasm), encoded by SEED_fig_6666666_289144_peg_2346 or SEED_fig_6666666_289144_peg_2972.
- Cu+ [extracellular space] <=> Cu+ [periplasm]. Copper (Cu+1) transport via diffusion (extracellular to periplasm), encoded by SEED_fig_6666666_289144_peg_2346 or SEED_fig_6666666_289144_peg_2972.
- L-Cysteine [extracellular space] <=> L-Cysteine [periplasm]. L-cysteine transport via diffusion (extracellular to periplasm), no gene assigned.
- Cytidine [extracellular space] <=> Cytidine [periplasm]. Cytidine transport via diffusion (extracellular to periplasm), no gene assigned.
- D-Alanine [extracellular space] <=> D-Alanine [periplasm]. D-Alanine transport via diffusion (extracellular to periplasm), no gene assigned.
- D Arabinose [extracellular space] <=> D Arabinose [periplasm]. D-arabinose transport via diffusion (extracellular to periplasm), encoded by SEED_fig_6666666_289144_peg_2717.
- Decanoate (n-C10:0) [extracellular space] <=> Decanoate (n-C10:0) [periplasm]. Decanoate transport via diffusion (extracellular to periplasm), no gene assigned.
- Doxorubicin [extracellular space] <=> Doxorubicin [periplasm]. Doxorubicin transport via diffusion (extracellular to periplasm), no gene assigned.
- Deoxyribose [extracellular space] <=> Deoxyribose [periplasm]. Deoxyribose transport via diffusion extracellular to periplasm, no gene assigned.
- Ethanol [extracellular space] <=> Ethanol [periplasm]. Ethanol transport via diffusion (extracellular to periplasm), encoded by SEED_fig_6666666_289144_peg_2346 or SEED_fig_6666666_289144_peg_2972.
- Fe2+ [extracellular space] <=> Fe2+ [periplasm]. Iron (II) transport via diffusion (extracellular to periplasm), encoded by SEED_fig_6666666_289144_peg_2346 or SEED_fig_6666666_289144_peg_2972.
- Fe3+ [extracellular space] <=> Fe3+ [periplasm]. Iron (III) transport via diffusion (extracellular to periplasm), encoded by SEED_fig_6666666_289144_peg_2346 or SEED_fig_6666666_289144_peg_2972.
- Formate [extracellular space] <=> Formate [periplasm]. Formate transport via diffusion (extracellular to periplasm), encoded by SEED_fig_6666666_289144_peg_2346 or SEED_fig_6666666_289144_peg_2972.
- Fumarate [extracellular space] <=> Fumarate [periplasm]. Fumarate transport via diffusion (extracellular to periplasm), no gene assigned.
- Fusidic acid [extracellular space] <=> Fusidic acid [periplasm]. Fusidic acid transport via diffusion (extracellular to periplasm), no gene assigned.
- Sn-Glycero-3-phosphoethanolamine [extracellular space] <=> Sn-Glycero-3-phosphoethanolamine [periplasm]. Glycero-3-phosphoethanolamine transport via diffusion (extracellular to periplasm), no gene assigned.
- Glycerophosphoglycerol [extracellular space] <=> Glycerophosphoglycerol [periplasm]. Glycerophoglycerol transport via diffusion (extracellular to periplasm), no gene assigned.
- D-Galacturonate [extracellular space] <=> D-Galacturonate [periplasm]. D-galacturonate transport via diffusion (extracellular to periplasm), encoded by SEED_fig_6666666_289144_peg_2346 or SEED_fig_6666666_289144_peg_2972.
- D-Glucose [extracellular space] <=> D-Glucose [periplasm]. Glucose transport via diffusion (extracellular to periplasm), no gene assigned.
- D-Glucuronate [extracellular space] <=> D-Glucuronate [periplasm]. D-glucuronat transport via diffusion (extracellular to periplasm), encoded by SEED_fig_6666666_289144_peg_2346 or SEED_fig_6666666_289144_peg_2972.
- L-Glutamine [extracellular space] <=> L-Glutamine [periplasm]. L-glutamine transport via diffusion (extracellular to periplasm), no gene assigned.
- Glycerol 2-phosphate [extracellular space] <=> Glycerol 2-phosphate [periplasm]. Glycerol-2-phosphate transport via diffusion (extracellular to periplasm), no gene assigned.
- Glycerol 3-phosphate [extracellular space] <=> Glycerol 3-phosphate [periplasm]. Glycerol-3-phosphate transport via diffusion (extracellular to periplasm), no gene assigned.
- Glycerol [extracellular space] <=> Glycerol [periplasm]. Glycerol transport via diffusion (extracellular to periplasm), encoded by SEED_fig_6666666_289144_peg_2346 or SEED_fig_6666666_289144_peg_2972.
- Glycine [extracellular space] <=> Glycine [periplasm]. Glycine transport via diffusion (extracellular to periplasm), no gene assigned.
- Guanosine [extracellular space] <=> Guanosine [periplasm]. Guanosine transport via diffusion (extracellular to periplasm), no gene assigned.
- H2O [extracellular space] <=> H2O [periplasm]. H2O transport via diffusion (extracellular to periplasm), encoded by SEED_fig_6666666_289144_peg_2346 or SEED_fig_6666666_289144_peg_2972 or SEED_fig_6666666_289144_peg_3265 or SEED_fig_6666666_289144_peg_3775 (can also be spontaneous).
- H2 [extracellular space] <=> H2 [periplasm]. Hydrogen transport via diffusion (extracellular to periplasm), encoded by SEED_fig_6666666_289144_peg_2346 or SEED_fig_6666666_289144_peg_2972.
- H+ [extracellular space] <=> H+ [periplasm]. Proton transport via diffusion (extracellular to periplasm), encoded by SEED_fig_6666666_289144_peg_2346 or SEED_fig_6666666_289144_peg_2972.
- Hypoxanthine [extracellular space] <=> Hypoxanthine [periplasm]. Hypoxanthine transport via diffusion (extracellular to periplasm), encoded by SEED_fig_6666666_289144_peg_2346 or SEED_fig_6666666_289144_peg_2972.
- L-Isoleucine [extracellular space] <=> L-Isoleucine [periplasm]. L-isoleucine transport via diffusion (extracellular to periplasm), encoded by SEED_fig_6666666_289144_peg_2346 or SEED_fig_6666666_289144_peg_2972.
- Myo-Inositol [extracellular space] <=> Myo-Inositol [periplasm]. Inositol transport via diffusion (extracellular to periplasm), no gene assigned.
- Potassium [extracellular space] <=> Potassium [periplasm]. Potassium transport via diffusion (extracellular to periplasm), encoded by SEED_fig_6666666_289144_peg_2346 or SEED_fig_6666666_289144_peg_2972.
- Lactose [extracellular space] <=> Lactose [periplasm]. Lactose transport via diffusion (extracellular to periplasm), no gene assigned.
- L-Leucine [extracellular space] <=> L-Leucine [periplasm]. L-leucine transport via diffusion (extracellular to periplasm), encoded by SEED_fig_6666666_289144_peg_2346 or SEED_fig_6666666_289144_peg_2972.
- L-Lysine [extracellular space] <=> L-Lysine [periplasm]. L-lysine transport via diffusion (extracellular to periplasm), encoded by SEED_fig_6666666_289144_peg_2346 or SEED_fig_6666666_289144_peg_2972.
- Methanol [extracellular space] <=> Methanol [periplasm]. Methanol transport via diffusion (extracellular to periplasm), encoded by SEED_fig_6666666_289144_peg_2346 or SEED_fig_6666666_289144_peg_2972.
- Magnesium [extracellular space] <=> Magnesium [periplasm]. Magnesium (Mg+2) transport via diffusion (extracellular to periplasm), encoded by SEED_fig_6666666_289144_peg_2346 or SEED_fig_6666666_289144_peg_2972.
- Minocycline [extracellular space] <=> Minocycline [periplasm]. Minocycline transport via diffusion (extracellular to periplasm), no gene assigned.
- Mn2+ [extracellular space] <=> Mn2+ [periplasm]. Manganese (Mn+2) transport via diffusion (extracellular to periplasm), encoded by SEED_fig_6666666_289144_peg_2346 or SEED_fig_6666666_289144_peg_2972.
- Molybdate [extracellular space] <=> Molybdate [periplasm]. Molybdate transport via diffusion (extracellular to periplasm), encoded by SEED_fig_6666666_289144_peg_2346 or SEED_fig_6666666_289144_peg_2972.
- Methanesulfonate [extracellular space] <=> Methanesulfonate [periplasm]. Methanesulfonate transport via diffusion (extracellular to periplasm), encoded by SEED_fig_6666666_289144_peg_2346 or SEED_fig_6666666_289144_peg_2972.
- Sodium [extracellular space] <=> Sodium [periplasm]. Sodium transport via diffusion (extracellular to periplasm), encoded by SEED_fig_6666666_289144_peg_2346 or SEED_fig_6666666_289144_peg_2972.
- Ammonium [extracellular space] <=> Ammonium [periplasm]. Ammonia transport via diffusion (extracellular to periplasm), encoded by SEED_fig_6666666_289144_peg_2346 or SEED_fig_6666666_289144_peg_2972 (can also be spontaneous).
- Nickel [extracellular space] <=> Nickel [periplasm]. Nickel transport via diffusion (extracellular to periplasm), encoded by SEED_fig_6666666_289144_peg_2346 or SEED_fig_6666666_289144_peg_2972.
- NMN [extracellular space] <=> NMN [periplasm]. NMN transport via diffusion (extracellular to periplasm), no gene assigned.
- Nitrite [extracellular space] <=> Nitrite [periplasm]. Nitrite transport via diffusion (extracellular to periplasm), encoded by SEED_fig_6666666_289144_peg_2346 or SEED_fig_6666666_289144_peg_2972.
- Nitrate [extracellular space] <=> Nitrate [periplasm]. Nitrate transport via diffusion (extracellular to periplasm), encoded by SEED_fig_6666666_289144_peg_2346 or SEED_fig_6666666_289144_peg_2972.
- Octanoate (n-C8:0) [extracellular space] <=> Octanoate (n-C8:0) [periplasm]. Octanoate transport via diffusion (extracellular to periplasm), no gene assigned.
- Ornithine [extracellular space] <=> Ornithine [periplasm]. Ornithine transport via diffusion (extracellular to periplasm), no gene assigned.
- Phosphate [extracellular space] <=> Phosphate [periplasm]. Phosphate transport via diffusion (extracellular to periplasm), encoded by SEED_fig_6666666_289144_peg_2346 or SEED_fig_6666666_289144_peg_2972.
- Propanal [extracellular space] <=> Propanal [periplasm]. Propanal transport via diffusion (extracellular to periplasm), no gene assigned.
- Propionate (n-C3:0) [extracellular space] <=> Propionate (n-C3:0) [periplasm]. Propionate transport via diffusion, encoded by SEED_fig_6666666_289144_peg_2346 or SEED_fig_6666666_289144_peg_2972.
- L-Prolinylglycine [extracellular space] <=> L-Prolinylglycine [periplasm]. L-Prolinylglycine transport via diffusion (extracellular to periplasm), no gene assigned.
- L-Proline [extracellular space] <=> L-Proline [periplasm]. L-proline transport via diffusion (extracellular to periplasm), no gene assigned.
- Putrescine [extracellular space] <=> Putrescine [periplasm]. Putrescine transport via diffusion (extracellular to periplasm), no gene assigned.
- Pyruvate [extracellular space] <=> Pyruvate [periplasm]. Pyruvate transport via diffusion (extracellular to periplasm), encoded by SEED_fig_6666666_289144_peg_2346 or SEED_fig_6666666_289144_peg_2972.
- Raffinose [extracellular space] <=> Raffinose [periplasm]. Raffinose transport transport via diffusion extracellular to periplasm, encoded by SEED_fig_6666666_289144_peg_2717.
- D-Ribose [extracellular space] <=> D-Ribose [periplasm]. Ribose transport via diffusion (extracellular to periplasm), no gene assigned.
- Salmochelin-SX [extracellular space] <=> Salmochelin-SX [periplasm]. Salmochelin SX via diffusion extracellular to periplasm, no gene assigned.
- Salicin [extracellular space] <=> Salicin [periplasm]. Salicin transport transport via diffusion extracellular to periplasm, encoded by SEED_fig_6666666_289144_peg_2717.
- L-Serine [extracellular space] <=> L-Serine [periplasm]. L-serine transport via diffusion (extracellular to periplasm), no gene assigned.
- Sulfite [extracellular space] <=> Sulfite [periplasm]. Sulfite transport via diffusion (extracellular to periplasm), encoded by SEED_fig_6666666_289144_peg_2346 or SEED_fig_6666666_289144_peg_2972.
- Sulfate [extracellular space] <=> Sulfate [periplasm]. Sulfate transport via diffusion (extracellular to periplasm), encoded by SEED_fig_6666666_289144_peg_2346 or SEED_fig_6666666_289144_peg_2972.
- Spermidine [extracellular space] <=> Spermidine [periplasm]. Spermidine transport via diffusion (extracellular to periplasm), no gene assigned.
- Succinate [extracellular space] <=> Succinate [periplasm]. Succinate transport via diffusion (extracellular to periplasm), no gene assigned.
- Sucrose [extracellular space] <=> Sucrose [periplasm]. Sucrose transport transport via diffusion (extracellular to periplasm), no gene assigned.
- Taurine [extracellular space] <=> Taurine [periplasm]. Taurine transport via diffusion (extracellular to periplasm), encoded by SEED_fig_6666666_289144_peg_2346 or SEED_fig_6666666_289144_peg_2972.
- Trehalose [extracellular space] <=> Trehalose [periplasm]. Trehalose transport via diffusion (extracellular to periplasm), no gene assigned.
- Thiosulfate [extracellular space] <=> Thiosulfate [periplasm]. Thiosulfate transport via diffusion (extracellular to periplasm), encoded by SEED_fig_6666666_289144_peg_2346 or SEED_fig_6666666_289144_peg_2972.
- Tetracycline [extracellular space] <=> Tetracycline [periplasm]. Tetracycline transport via diffusion (extracellular to periplasm), no gene assigned.
- Urea [extracellular space] <=> Urea [periplasm]. Urea transport via diffusion (extracellular to periplasm), no gene assigned.
- L-Valine [extracellular space] <=> L-Valine [periplasm]. L-valine transport via diffusion (extracellular to periplasm), encoded by SEED_fig_6666666_289144_peg_2346 or SEED_fig_6666666_289144_peg_2972.
- D-Xylose [extracellular space] <=> D-Xylose [periplasm]. D-xylose transport via diffusion (extracellular to periplasm), no gene assigned.
- L-Xylulose [extracellular space] <=> L-Xylulose [periplasm]. L-xylulose transport via diffusion (extracellular to periplasm), no gene assigned.
- Zinc [extracellular space] <=> Zinc [periplasm]. Zinc (Zn+2) transport via diffusion (extracellular to periplasm), encoded by SEED_fig_6666666_289144_peg_2346 or SEED_fig_6666666_289144_peg_2972.

Subsystem: Transport, Outer Membrane Porin